ul2_transposed_filled_constrained (YahyaFarooqi/AntiGEM): genome-scale metabolic model of Bacillus subtilis subsp. subtilis str. 168
File ul2_transposed_filled_constrained.xml in the GitHub repository YahyaFarooqi/AntiGEM.

The model has 359 reactions, 364 metabolites and 354 genes. Metabolites by compartment: cytosol 343, extracellular space 21.
The model file names no subsystems; reactions are grouped by the subsystem or pathway that their identifiers have in BiGG, VMH, KEGG or MetaCyc, so a group may be only a fragment of its pathway.

Subsystems (reactions, genes):
- Nucleotide Salvage Pathway: 29, 21
- Lipids: 28, 21
- Cofactor and Prosthetic Group Biosynthesis: 24, 24
- Exchange and demand reactions: 17, 0
- Membrane Lipid Metabolism: 17, 10
- Cell Envelope Biosynthesis: 17, 18
- Purine and Pyrimidine Biosynthesis: 16, 15
- Valine, leucine, and isoleucine metabolism: 15, 15
- Tyrosine, Tryptophan, and Phenylalanine Metabolism: 12, 13
- Amino acids and related molecules: 11, 12
- Transport: 10, 15
- Glycolysis / Gluconeogenesis: 10, 14
- Arginine and proline metabolism: 10, 15
- Transport, extracellular: 9, 6
- Threonine and Lysine Metabolism: 9, 11
- Cell wall: 9, 13
- Folate Metabolism: 8, 10
- Citric Acid Cycle: 8, 14
- Histidine metabolism: 7, 6
- Methionine Metabolism: 7, 6
- Pentose phosphate pathway: 7, 6
- Fatty acid synthesis: 7, 9
- Alternate Carbon Metabolism: 6, 5
- Fatty Acid Degradation: 5, 9
- Alanine and Aspartate Metabolism: 4, 6
- Glycine and Serine Metabolism: 4, 4
- Nucleotides and nucleic acids: 4, 6
- Purine metabolism: 3, 2
- Membrane bioenergetics: 3, 10
- Pyrimidine metabolism: 3, 2
- Valine, leucine and isoleucine degradation: 3, 4
- Pyruvate metabolism: 2, 2
- Coenzymes and prosthetic groups: 2, 2
- Biomass and maintenance functions: 2, 0
- Oxidative Phosphorylation: 2, 12
- Nucleotide Metabolism: 2, 2
- Terpenoid backbone biosynthesis: 2, 0
- Teichoic acid biosynthesis: 2, 3
- Anaplerotic Reactions: 2, 2
- Ubiquinone and other terpenoid-quinone biosynthesis: 1, 1
- Methane metabolism: 1, 4
- Carbohydrate Metabolism: 1, 1
- Sulfur metabolism: 1, 1
- Alternate Carbon, Butanediol Metabolism: 1, 7
- Purine metabolism (De novo): 1, 2
- Glycerolipid metabolism: 1, 2
- ROS Detoxification: 1, 3
- Cholesterol metabolism: 1, 0
- Folate biosynthesis: 1, 1
- Butanoate metabolism: 1, 0
- Glycerophospholipid metabolism: 1, 1
- Glutamate metabolism: 1, 1
- Nucleotides: 1, 1
- Carbohydrates and related molecules: 1, 3
- Photorespiration/Glyoxylate Degredation: 1, 2
- Nitrogen metabolism: 1, 0
- Phosphate and sulfur: 1, 2
- Aminosugars metabolism: 1, 2
- UREA CYCLE: 1, 3
- Glyoxylate and dicarboxylate metabolism: 1, 3

Biomass reaction B subtilis biomass  demand: 0.000367 10-Formyltetrahydrofolate + 0.266902 L-Alanine + 0.00467 AMP + 0.193021 L-Arginine + 0.147987 L-Asparagine + 0.148014 L-Aspartate + 105.053 ATP + 0.003205 Calcium + 5e-06 Cardiolipin B subtilis + 0.000251 CDP + 0.001042 CMP + 0.038902 CTP + 0.05699 L-Cysteine + 0.00011 Diglucosyl 1 2 diacylglycerol + 0.022982 DATP + 0.01738 DCTP + 0.017398 DGTP + 0.022899 DTTP + 0.00345 Iron (Fe3+) + 0.00018 GDP + 0.260335 L-Glutamine + 0.260378 L-Glutamate + 0.408288 Glycine + 0.000503 GMP + 0.003624 Glycerol teichoic acid n45 unlinked unsubstituted + 0.002347 Glycerol teichoic acid n45 unlinked D ala substituted + 0.001819 Glycerol teichoic acid n45 unlinked glucose substituted + 0.062667 GTP + 105 H2O + 0.081739 L-Histidine + 0.269905 L-Isoleucine + 0.706312 Potassium + 0.346445 L-Leucine + 7e-06 Lipoteichoic acid n24 linked glucose substituted + 6e-06 Lipoteichoic acid n24 linked N acetyl D glucosamine + 1.8e-05 Lipoteichoic acid n24 linked D alanine substituted + 1.5e-05 Lipoteichoic acid n24 linked unsubstituted + 0.323093 L-Lysine + 2.2e-05 Lysylphophatidylglycerol + 8.6e-05 Monoglucosyl 1 2 diacylglycerol + 0.113326 L-Methionine + 0.101714 Magnesium + 0.000266 Menaquinol 7 + 0.016164 Nicotinamide adenine dinucleotide + 0.000934 Nicotinamide adenine dinucleotide phosphate + 0.000216 Nicotinamide adenine dinucleotide phosphate - reduced + 0.101817 Peptidoglycan subunit of Bacillus subtilis + 0.000176 Phosphatidylglycerol B subtils + 0.175939 L-Phenylalanine + 0.000918 Diphosphate + 0.160642 L-Proline + 0.00056 Phosphatidylethanolamine B subtilis + 0.216213 L-Serine + 6.6e-05 Triglucosyl 1 2 diacylglycerol + 0.003112 Minor teichoic acid acetylgalactosamine glucose phosphate n30 + 0.186317 L-Threonine + 0.054336 L-Tryptophan + 0.110824 L-Tyrosine + 0.041501 UTP + 0.306734 L-Valine => 104.997 ADP + 105 H+ + 104.986 Phosphate